One subsystem of BiGGr 562_13960, a genome-scale metabolic model of Escherichia coli (genome 562.13960): 268 reactions and 9 genes (part 1 of 2).
The model file names no subsystems; reactions are grouped by the subsystem or pathway that their identifiers have in BiGG, VMH, KEGG or MetaCyc, so a group may be only a fragment of its pathway.

- meso-2,6-diaminopimelic acid dizwitterion [extracellular space] <=> meso-2,6-diaminopimelic acid dizwitterion [periplasm]. meso-2,6-Diaminoheptanedioate transport via diffusion (extracellular to periplasm), encoded by JNBFECAK_00238 or JNBFECAK_00979 or JNBFECAK_01377 or JNBFECAK_02215.
- trans-3-coumarate [extracellular space] <=> trans-3-coumarate [periplasm]. 3-hydroxycinnamic acid transport via diffusion (extracellular to periplasm), encoded by JNBFECAK_00238 or JNBFECAK_00979 or JNBFECAK_01377 or JNBFECAK_02215.
- 3-(3-hydroxyphenyl)propanoate [extracellular space] <=> 3-(3-hydroxyphenyl)propanoate [periplasm]. 3-(3-hydroxyphenyl)propionate transport via diffusion (extracellular to periplasm), encoded by JNBFECAK_00979 or JNBFECAK_01377 or JNBFECAK_02215 or JNBFECAK_00238.
- acetate [extracellular space] <=> acetate [periplasm]. Acetate transport via diffusion (extracellular to periplasm), encoded by JNBFECAK_00238 or JNBFECAK_00979 or JNBFECAK_01377 or JNBFECAK_02215.
- acetaldehyde [extracellular space] <=> acetaldehyde [periplasm]. acetaldehyde transport via diffusion (extracellular to periplasm), encoded by JNBFECAK_00238 or JNBFECAK_00979 or JNBFECAK_01377 or JNBFECAK_02215.
- N-acetyl-D-mannosamine [extracellular space] <=> N-acetyl-D-mannosamine [periplasm]. N-acetyl-D-mannosamine transport via diffusion (extracellular to periplasm), encoded by JNBFECAK_02215 or JNBFECAK_00238 or JNBFECAK_00979 or JNBFECAK_01377.
- L-glutamate(1-) [extracellular space] <=> L-glutamate(1-) [periplasm]. L-glutamate transport via diffusion (extracellular to periplasm), encoded by JNBFECAK_00238 or JNBFECAK_00979 or JNBFECAK_01377 or JNBFECAK_02215.
- glycine [extracellular space] <=> glycine [periplasm]. Glycine transport via diffusion (extracellular to periplasm), encoded by JNBFECAK_00238 or JNBFECAK_00979 or JNBFECAK_01377 or JNBFECAK_02215.
- D-glyceraldehyde [extracellular space] <=> D-glyceraldehyde [periplasm]. Glyceraldehyde transport via diffusion (extracellular to periplasm), encoded by JNBFECAK_00238 or JNBFECAK_00979 or JNBFECAK_01377 or JNBFECAK_02215.
- glycine betaine [extracellular space] <=> glycine betaine [periplasm]. Glycine betaine transport via diffusion (extracellular to periplasm), encoded by JNBFECAK_00238 or JNBFECAK_00979 or JNBFECAK_01377 or JNBFECAK_02215.
- glycerol [extracellular space] <=> glycerol [periplasm]. glycerol transport via diffusion (extracellular to periplasm), encoded by JNBFECAK_00238 or JNBFECAK_00979 or JNBFECAK_01377 or JNBFECAK_02215.
- sn-glycerol 3-phosphate(2-) [extracellular space] <=> sn-glycerol 3-phosphate(2-) [periplasm]. Glycerol-3-phosphate transport via diffusion (extracellular to periplasm), encoded by JNBFECAK_00238 or JNBFECAK_00979 or JNBFECAK_01377 or JNBFECAK_02215.
- glycolate [extracellular space] <=> glycolate [periplasm]. glycolate transport via diffusion (extracellular to periplasm), encoded by JNBFECAK_00238 or JNBFECAK_00979 or JNBFECAK_01377 or JNBFECAK_02215.
- GTP(4-) [extracellular space] <=> GTP(4-) [periplasm]. GTP transport via diffusion (extracellular to periplasm), encoded by JNBFECAK_01377 or JNBFECAK_02215 or JNBFECAK_00238 or JNBFECAK_00979.
- hydron [extracellular space] <=> hydron [periplasm]. proton transport via diffusion (extracellular to periplasm), encoded by JNBFECAK_00238 or JNBFECAK_00979 or JNBFECAK_01377 or JNBFECAK_02215.
- dihydrogen [extracellular space] <=> dihydrogen [periplasm]. hydrogen transport via diffusion (extracellular to periplasm), encoded by JNBFECAK_00238 or JNBFECAK_00979 or JNBFECAK_01377 or JNBFECAK_02215.
- water [extracellular space] <=> water [periplasm]. H2O transport via diffusion (extracellular to periplasm), encoded by JNBFECAK_03865 or JNBFECAK_01348 or JNBFECAK_01007 or JNBFECAK_02215 or JNBFECAK_00238 or JNBFECAK_01377 or JNBFECAK_00979.
- cadaverine(2+) [extracellular space] <=> cadaverine(2+) [periplasm]. 1,5-Diaminopentane transport via diffusion (extracellular to periplasm), encoded by JNBFECAK_00238 or JNBFECAK_00979 or JNBFECAK_01377 or JNBFECAK_02215.
- (S)-propane-1,2-diol [extracellular space] <=> (S)-propane-1,2-diol [periplasm]. (S)-Propane-1,2-diol transport via diffusion (extracellular to periplasm), encoded by JNBFECAK_00238 or JNBFECAK_00979 or JNBFECAK_01377 or JNBFECAK_02215.
- 2-dehydro-3-deoxy-D-gluconate [extracellular space] <=> 2-dehydro-3-deoxy-D-gluconate [periplasm]. 2-dehydro-3-deoxy-D-gluconate transport via diffusion (extracellular to periplasm), encoded by JNBFECAK_00238 or JNBFECAK_00979 or JNBFECAK_01377 or JNBFECAK_02215.
- aldehydo-D-galacturonate [extracellular space] <=> aldehydo-D-galacturonate [periplasm]. D-galacturonate transport via diffusion (extracellular to periplasm), encoded by JNBFECAK_00238 or JNBFECAK_00979 or JNBFECAK_01377 or JNBFECAK_02215.
- alpha-D-galactose [extracellular space] <=> alpha-D-galactose [periplasm]. D-galactose transport via diffusion (extracellular to periplasm), encoded by JNBFECAK_00238 or JNBFECAK_00979 or JNBFECAK_01377 or JNBFECAK_02215.
- galactarate(2-) [extracellular space] <=> galactarate(2-) [periplasm]. D-galactarte transport via diffusion (extracellular to periplasm), encoded by JNBFECAK_00238 or JNBFECAK_00979 or JNBFECAK_01377 or JNBFECAK_02215.
- D-galactonate [extracellular space] <=> D-galactonate [periplasm]. D-galactonate transport via diffusion (extracellular to periplasm), encoded by JNBFECAK_00238 or JNBFECAK_00979 or JNBFECAK_01377 or JNBFECAK_02215.
- galactitol [extracellular space] <=> galactitol [periplasm]. Galactitol transport via diffusion (extracellular to periplasm), encoded by JNBFECAK_00238 or JNBFECAK_00979 or JNBFECAK_01377 or JNBFECAK_02215.
- 2-ammonio-2-deoxy-D-glucopyranose [extracellular space] <=> 2-ammonio-2-deoxy-D-glucopyranose [periplasm]. D-glucosamine transport via diffusion (extracellular to periplasm), encoded by JNBFECAK_00238 or JNBFECAK_00979 or JNBFECAK_01377 or JNBFECAK_02215.
- 4-(trimethylammonio)butanoate [extracellular space] <=> 4-(trimethylammonio)butanoate [periplasm]. gamma-butyrobetaine transport via diffusion (extracellular to periplasm), encoded by JNBFECAK_00238 or JNBFECAK_00979 or JNBFECAK_01377 or JNBFECAK_02215.
- 3H-indole [extracellular space] <=> 3H-indole [periplasm]. Indole transport via diffusion (extracellular to periplasm), encoded by JNBFECAK_00238 or JNBFECAK_00979 or JNBFECAK_01377 or JNBFECAK_02215.
- (S)-lactate [extracellular space] <=> (S)-lactate [periplasm]. L-lactate transport via diffusion (extracellular to periplasm), encoded by JNBFECAK_00979 or JNBFECAK_01377 or JNBFECAK_02215 or JNBFECAK_00238.
- L-histidine zwitterion [extracellular space] <=> L-histidine zwitterion [periplasm]. L-histidine transport via diffusion (extracellular to periplasm), encoded by JNBFECAK_00238 or JNBFECAK_00979 or JNBFECAK_01377 or JNBFECAK_02215.
- hexanoate [extracellular space] <=> hexanoate [periplasm]. Hexanoate transport via diffusion (extracellular to periplasm), encoded by JNBFECAK_00238 or JNBFECAK_00979 or JNBFECAK_01377 or JNBFECAK_02215.
- hypoxanthine [extracellular space] <=> hypoxanthine [periplasm]. Hypoxanthine transport via diffusion (extracellular to periplasm), encoded by JNBFECAK_02215 or JNBFECAK_00238 or JNBFECAK_00979 or JNBFECAK_01377.
- L-idonate [extracellular space] <=> L-idonate [periplasm]. L-idonate transport via diffusion (extracellular to periplasm), encoded by JNBFECAK_00238 or JNBFECAK_00979 or JNBFECAK_01377 or JNBFECAK_02215.
- L-isoleucine zwitterion [extracellular space] <=> L-isoleucine zwitterion [periplasm]. L-isoleucine transport via diffusion (extracellular to periplasm), encoded by JNBFECAK_00238 or JNBFECAK_00979 or JNBFECAK_01377 or JNBFECAK_02215.
- myo-inositol [extracellular space] <=> myo-inositol [periplasm]. inositol transport via diffusion (extracellular to periplasm), encoded by JNBFECAK_00238 or JNBFECAK_00979 or JNBFECAK_01377 or JNBFECAK_02215.
- potassium(1+) [extracellular space] <=> potassium(1+) [periplasm]. potassium transport via diffusion (extracellular to periplasm), encoded by JNBFECAK_00238 or JNBFECAK_00979 or JNBFECAK_01377 or JNBFECAK_02215.
- D-glucarate(2-) [extracellular space] <=> D-glucarate(2-) [periplasm]. D-glucarate transport via diffusion (extracellular to periplasm), encoded by JNBFECAK_00238 or JNBFECAK_00979 or JNBFECAK_01377 or JNBFECAK_02215.
- D-gluconate [extracellular space] <=> D-gluconate [periplasm]. D-gluconate transport via diffusion (extracellular to periplasm), encoded by JNBFECAK_00238 or JNBFECAK_00979 or JNBFECAK_01377 or JNBFECAK_02215.
- D-glucopyranuronate [extracellular space] <=> D-glucopyranuronate [periplasm]. D-glucuronat transport via diffusion (extracellular to periplasm), encoded by JNBFECAK_00238 or JNBFECAK_00979 or JNBFECAK_01377 or JNBFECAK_02215.
- L-glutamine [extracellular space] <=> L-glutamine [periplasm]. L-glutamine transport via diffusion (extracellular to periplasm), encoded by JNBFECAK_00979 or JNBFECAK_01377 or JNBFECAK_02215 or JNBFECAK_00238.
- dioxygen [extracellular space] <=> dioxygen [periplasm]. oxygen transport via diffusion (extracellular to periplasm), encoded by JNBFECAK_00238 or JNBFECAK_00979 or JNBFECAK_01377 or JNBFECAK_02215.
- octanoate [extracellular space] <=> octanoate [periplasm]. Octanoate transport via diffusion (extracellular to periplasm), encoded by JNBFECAK_00238 or JNBFECAK_00979 or JNBFECAK_01377 or JNBFECAK_02215.
- (R)-lactate [extracellular space] <=> (R)-lactate [periplasm]. D-lactate transport via diffusion (extracellular to periplasm), encoded by JNBFECAK_00238 or JNBFECAK_00979 or JNBFECAK_01377 or JNBFECAK_02215.
- L-ornithinium(1+) [extracellular space] <=> L-ornithinium(1+) [periplasm]. ornithine transport via diffusion (extracellular to periplasm), encoded by JNBFECAK_00238 or JNBFECAK_00979 or JNBFECAK_01377 or JNBFECAK_02215.
- fructosyllysine(1+) [extracellular space] <=> fructosyllysine(1+) [periplasm]. fructoselysine transporter via diffusion (extracellular), encoded by JNBFECAK_00238 or JNBFECAK_00979 or JNBFECAK_01377 or JNBFECAK_02215.
- D-glucopyranose [extracellular space] => D-glucopyranose [periplasm]. glucose transport via diffusion (extracellular to periplasm), encoded by JNBFECAK_04030.
- L-aspartate(1-) [extracellular space] <=> L-aspartate(1-) [periplasm]. L-aspartate transport via diffusion (extracellular to periplasm), encoded by JNBFECAK_00238 or JNBFECAK_00979 or JNBFECAK_01377 or JNBFECAK_02215.
- L-phenylalanine zwitterion [extracellular space] <=> L-phenylalanine zwitterion [periplasm]. L-phenylalanine transport via diffusion (extracellular to periplasm), encoded by JNBFECAK_00238 or JNBFECAK_00979 or JNBFECAK_01377 or JNBFECAK_02215.
- hydrogenphosphate [extracellular space] <=> hydrogenphosphate [periplasm]. phosphate transport via diffusion (extracellular to periplasm), encoded by JNBFECAK_00238 or JNBFECAK_00979 or JNBFECAK_01377 or JNBFECAK_02215.
- L-rhamnopyranose [extracellular space] <=> L-rhamnopyranose [periplasm]. L-rhamnose transport via diffusion (extracellular to periplasm), encoded by JNBFECAK_00238 or JNBFECAK_02215 or JNBFECAK_00979 or JNBFECAK_01377.
- lactose [extracellular space] <=> lactose [periplasm]. Lactose transport via diffusion (extracellular to periplasm), encoded by JNBFECAK_00238 or JNBFECAK_00979 or JNBFECAK_01377 or JNBFECAK_02215.
- L-leucine zwitterion [extracellular space] <=> L-leucine zwitterion [periplasm]. L-leucine transport via diffusion (extracellular to periplasm), encoded by JNBFECAK_00238 or JNBFECAK_00979 or JNBFECAK_01377 or JNBFECAK_02215.
- L-lysinium(1+) [extracellular space] <=> L-lysinium(1+) [periplasm]. L-lysine transport via diffusion (extracellular to periplasm), encoded by JNBFECAK_00238 or JNBFECAK_00979 or JNBFECAK_01377 or JNBFECAK_02215.
- L-lyxopyranose [extracellular space] <=> L-lyxopyranose [periplasm]. L-Lyxose transport via diffusion (extracellular to periplasm), encoded by JNBFECAK_00238 or JNBFECAK_00979 or JNBFECAK_01377 or JNBFECAK_02215.
- D-mannopyranose [extracellular space] <=> D-mannopyranose [periplasm]. D-mannose transport via diffusion (extracellular to periplasm), encoded by JNBFECAK_00238 or JNBFECAK_00979 or JNBFECAK_01377 or JNBFECAK_02215.
- alpha-D-mannose 6-phosphate(2-) [extracellular space] <=> alpha-D-mannose 6-phosphate(2-) [periplasm]. Mannose 6-phosphate transport via diffusion (extracellular to periplasm), encoded by JNBFECAK_02215 or JNBFECAK_00238 or JNBFECAK_00979 or JNBFECAK_01377.
- melibiose [extracellular space] <=> melibiose [periplasm]. melibiose transport via diffusion (extracellular to periplasm), encoded by JNBFECAK_00238 or JNBFECAK_00979 or JNBFECAK_01377 or JNBFECAK_02215.
- dimethyl sulfoxide [extracellular space] <=> dimethyl sulfoxide [periplasm]. Dimethyl sulfoxide transport via diffusion (extracellular to periplasm), encoded by JNBFECAK_00238 or JNBFECAK_00979 or JNBFECAK_01377 or JNBFECAK_02215.
- beta-D-fructofuranose [extracellular space] <=> beta-D-fructofuranose [periplasm]. D-fructose transport via diffusion (extracellular to periplasm), encoded by JNBFECAK_00238 or JNBFECAK_00979 or JNBFECAK_01377 or JNBFECAK_02215.
- alpha-L-fucose [extracellular space] <=> alpha-L-fucose [periplasm]. L-fucose transport via diffusion (extracellular to periplasm), encoded by JNBFECAK_00238 or JNBFECAK_00979 or JNBFECAK_01377 or JNBFECAK_02215.
- fumarate(2-) [extracellular space] <=> fumarate(2-) [periplasm]. Fumarate transport via diffusion (extracellular to periplasm), encoded by JNBFECAK_00238 or JNBFECAK_00979 or JNBFECAK_01377 or JNBFECAK_02215.
- iron(2+) [extracellular space] <=> iron(2+) [periplasm]. iron (II) transport via diffusion (extracellular to periplasm), encoded by JNBFECAK_01377 or JNBFECAK_02215 or JNBFECAK_00238 or JNBFECAK_00979.
- NMN(-) [extracellular space] <=> NMN(-) [periplasm]. NMN transport via diffusion (extracellular to periplasm), encoded by JNBFECAK_00238 or JNBFECAK_00979 or JNBFECAK_01377 or JNBFECAK_02215.
- nitrite [extracellular space] <=> nitrite [periplasm]. nitrite transport via diffusion (extracellular to periplasm), encoded by JNBFECAK_00238 or JNBFECAK_00979 or JNBFECAK_01377 or JNBFECAK_02215.
- 2',3'-cyclic AMP(1-) [extracellular space] <=> 2',3'-cyclic AMP(1-) [periplasm]. 23cAMP transport via diffusion (extracellular to periplasm), encoded by JNBFECAK_00238 or JNBFECAK_00979 or JNBFECAK_01377 or JNBFECAK_02215.
- 2',3'-cyclic CMP(1-) [extracellular space] <=> 2',3'-cyclic CMP(1-) [periplasm]. 23cCMP transport via diffusion (extracellular to periplasm), encoded by JNBFECAK_00238 or JNBFECAK_00979 or JNBFECAK_01377 or JNBFECAK_02215.
- 2',3'-cyclic UMP(1-) [extracellular space] <=> 2',3'-cyclic UMP(1-) [periplasm]. 23cUMP transport via diffusion (extracellular to periplasm), encoded by JNBFECAK_00238 or JNBFECAK_00979 or JNBFECAK_01377 or JNBFECAK_02215.
- 2',3'-cyclic GMP(1-) [extracellular space] <=> 2',3'-cyclic GMP(1-) [periplasm]. 23cGMP transport via diffusion (extracellular to periplasm), encoded by JNBFECAK_00238 or JNBFECAK_00979 or JNBFECAK_01377 or JNBFECAK_02215.
- 3'-AMP(2-) [extracellular space] <=> 3'-AMP(2-) [periplasm]. 3AMP transport via diffusion (extracellular to periplasm), encoded by JNBFECAK_00238 or JNBFECAK_00979 or JNBFECAK_01377 or JNBFECAK_02215.
- 3'-CMP(2-) [extracellular space] <=> 3'-CMP(2-) [periplasm]. 3CMP transport via diffusion (extracellular to periplasm), encoded by JNBFECAK_00238 or JNBFECAK_00979 or JNBFECAK_01377 or JNBFECAK_02215.
- GDP(3-) [extracellular space] <=> GDP(3-) [periplasm]. GDP transport via diffusion (extracellular to periplasm), encoded by JNBFECAK_00979 or JNBFECAK_01377 or JNBFECAK_02215 or JNBFECAK_00238.
- trimethylammonium [extracellular space] <=> trimethylammonium [periplasm]. Trimethylamine transport via diffusion (extracellular to periplasm), encoded by JNBFECAK_00238 or JNBFECAK_00979 or JNBFECAK_01377 or JNBFECAK_02215.
- trimethylamine N-oxide [extracellular space] <=> trimethylamine N-oxide [periplasm]. Trimethylamine N-oxide transport via diffusion (extracellular to periplasm), encoded by JNBFECAK_00238 or JNBFECAK_00979 or JNBFECAK_01377 or JNBFECAK_02215.
- alpha,alpha-trehalose [extracellular space] <=> alpha,alpha-trehalose [periplasm]. trehalose transport via diffusion (extracellular to periplasm), encoded by JNBFECAK_00238 or JNBFECAK_00979 or JNBFECAK_01377 or JNBFECAK_02215.
- L-tryptophan zwitterion [extracellular space] <=> L-tryptophan zwitterion [periplasm]. L-tryptophan transport via diffusion (extracellular to periplasm), encoded by JNBFECAK_00238 or JNBFECAK_00979 or JNBFECAK_01377 or JNBFECAK_02215.
- (R)-pantothenate [extracellular space] <=> (R)-pantothenate [periplasm]. Pantothenate transport via diffusion (extracellular to periplasm), encoded by JNBFECAK_00238 or JNBFECAK_00979 or JNBFECAK_01377 or JNBFECAK_02215.
- L-tyrosine [extracellular space] <=> L-tyrosine [periplasm]. L-tyrosine transport via diffusion (extracellular to periplasm), encoded by JNBFECAK_00238 or JNBFECAK_00979 or JNBFECAK_01377 or JNBFECAK_02215.
- uracil [extracellular space] <=> uracil [periplasm]. uracil transport via diffusion (extracellular to periplasm), encoded by JNBFECAK_00238 or JNBFECAK_00979 or JNBFECAK_01377 or JNBFECAK_02215.
- carbamimidic acid [extracellular space] <=> carbamimidic acid [periplasm]. Urea transport via diffusion (extracellular to periplasm), encoded by JNBFECAK_00238 or JNBFECAK_00979 or JNBFECAK_01377 or JNBFECAK_02215.
- ethanesulfonate [extracellular space] <=> ethanesulfonate [periplasm]. ethanesulfonate transport via diffusion (extracellular to periplasm), encoded by JNBFECAK_00238 or JNBFECAK_00979 or JNBFECAK_01377 or JNBFECAK_02215.
- butane-1-sulfonate [extracellular space] <=> butane-1-sulfonate [periplasm]. butanesulfonate transport via diffusion (extracellular to periplasm), encoded by JNBFECAK_00238 or JNBFECAK_00979 or JNBFECAK_01377 or JNBFECAK_02215.
- (R)-lipoic acid [extracellular space] <=> (R)-lipoic acid [periplasm]. lipoate transport via diffusion (extracellular to periplasm), encoded by JNBFECAK_01377 or JNBFECAK_02215 or JNBFECAK_00979 or JNBFECAK_00238.
- L-valine zwitterion [extracellular space] <=> L-valine zwitterion [periplasm]. L-valine transport via diffusion (extracellular to periplasm), encoded by JNBFECAK_00238 or JNBFECAK_00979 or JNBFECAK_01377 or JNBFECAK_02215.
- 7H-xanthine [extracellular space] <=> 7H-xanthine [periplasm]. xanthine transport via diffusion (extracellular to periplasm), encoded by JNBFECAK_00238 or JNBFECAK_00979 or JNBFECAK_01377 or JNBFECAK_02215.
- D-xylopyranose [extracellular space] <=> D-xylopyranose [periplasm]. D-xylose transport via diffusion (extracellular to periplasm), encoded by JNBFECAK_00238 or JNBFECAK_00979 or JNBFECAK_01377 or JNBFECAK_02215.
- 3-phenylpropionate [extracellular space] <=> 3-phenylpropionate [periplasm]. 3-phenylpropionate transport via diffusion (extracellular to periplasm), encoded by JNBFECAK_00238 or JNBFECAK_00979 or JNBFECAK_01377 or JNBFECAK_02215.
- gamma-aminobutyric acid [extracellular space] <=> gamma-aminobutyric acid [periplasm]. 4-aminobutyrate transport via diffusion (extracellular to periplasm), encoded by JNBFECAK_00238 or JNBFECAK_00979 or JNBFECAK_01377 or JNBFECAK_02215.
- hydrogenphosphite [extracellular space] <=> hydrogenphosphite [periplasm]. Phosphonate transport via diffusion (extracellular to periplasm), encoded by JNBFECAK_00238 or JNBFECAK_00979 or JNBFECAK_01377 or JNBFECAK_02215.
- beta-D-galactose [extracellular space] <=> beta-D-galactose [periplasm]. beta D-galactose transport via diffusion (extracellular to periplasm), encoded by JNBFECAK_02215 or JNBFECAK_00238 or JNBFECAK_00979 or JNBFECAK_01377.
- 1,4-butanediammonium [extracellular space] <=> 1,4-butanediammonium [periplasm]. putrescine transport via diffusion (extracellular to periplasm), encoded by JNBFECAK_00238 or JNBFECAK_00979 or JNBFECAK_01377 or JNBFECAK_02215.
- pyruvate [extracellular space] <=> pyruvate [periplasm]. pyruvate transport via diffusion (extracellular to periplasm), encoded by JNBFECAK_00238 or JNBFECAK_00979 or JNBFECAK_01377 or JNBFECAK_02215.
- sulfonatoacetate [extracellular space] <=> sulfonatoacetate [periplasm]. sulfoaceate transport via diffusion (extracellular to periplasm), encoded by JNBFECAK_01377 or JNBFECAK_02215 or JNBFECAK_00238 or JNBFECAK_00979.
- D-serine [extracellular space] <=> D-serine [periplasm]. D-serine transport via diffusion (extracellular to periplasm), encoded by JNBFECAK_00238 or JNBFECAK_00979 or JNBFECAK_01377 or JNBFECAK_02215.
- L-serine [extracellular space] <=> L-serine [periplasm]. L-serine transport via diffusion (extracellular to periplasm), encoded by JNBFECAK_00238 or JNBFECAK_00979 or JNBFECAK_01377 or JNBFECAK_02215.
- nitric oxide [extracellular space] <=> nitric oxide [periplasm]. nitric oxide transport via diffusion (extracellular to periplasm), encoded by JNBFECAK_00238 or JNBFECAK_00979 or JNBFECAK_01377 or JNBFECAK_02215.
- dinitrogen oxide [extracellular space] <=> dinitrogen oxide [periplasm]. nitrious oxide transport via diffusion (extracellular to periplasm), encoded by JNBFECAK_00238 or JNBFECAK_00979 or JNBFECAK_01377 or JNBFECAK_02215.
- 2-phenylethanaminium [extracellular space] <=> 2-phenylethanaminium [periplasm]. phenethylamine transport via diffusion (extracellular to periplasm), encoded by JNBFECAK_00238 or JNBFECAK_00979 or JNBFECAK_01377 or JNBFECAK_02215.
- phenylacetaldehyde [extracellular space] <=> phenylacetaldehyde [periplasm]. phenethylacetaldehyde transport via diffusion (extracellular to periplasm), encoded by JNBFECAK_00238 or JNBFECAK_00979 or JNBFECAK_01377 or JNBFECAK_02215.
- N-acetyl-alpha-D-galactosamine 1-phosphate(2-) [extracellular space] <=> N-acetyl-alpha-D-galactosamine 1-phosphate(2-) [periplasm]. N-acetyl-D-galactosamine 1-phosphate transport via diffusion (extracellular to periplasm), encoded by JNBFECAK_00238 or JNBFECAK_00979 or JNBFECAK_01377 or JNBFECAK_02215.
- N-acetyl-alpha-D-galactosamine [extracellular space] <=> N-acetyl-alpha-D-galactosamine [periplasm]. N-acetyl-D-galactosamine transport via diffusion (extracellular to periplasm), encoded by JNBFECAK_00238 or JNBFECAK_00979 or JNBFECAK_01377 or JNBFECAK_02215.
- 1-phosphonato-alpha-D-glucuronate(3-) [extracellular space] <=> 1-phosphonato-alpha-D-glucuronate(3-) [periplasm]. D-glucuronate 1-phosphate transport via diffusion (extracellular to periplasm), encoded by JNBFECAK_00238 or JNBFECAK_00979 or JNBFECAK_01377 or JNBFECAK_02215.
- UDP-alpha-D-glucuronate(3-) [extracellular space] <=> UDP-alpha-D-glucuronate(3-) [periplasm]. UDP-D-glucuronate transport via diffusion (extracellular to periplasm), encoded by JNBFECAK_00238 or JNBFECAK_00979 or JNBFECAK_01377 or JNBFECAK_02215.
- isethionate [extracellular space] <=> isethionate [periplasm]. isethionate transport via diffusion (extracellular to periplasm), encoded by JNBFECAK_00238 or JNBFECAK_00979 or JNBFECAK_01377 or JNBFECAK_02215.
- UDP-alpha-D-glucose(2-) [extracellular space] <=> UDP-alpha-D-glucose(2-) [periplasm]. UDPglucose transport via diffusion (extracellular to periplasm), encoded by JNBFECAK_00238 or JNBFECAK_00979 or JNBFECAK_01377 or JNBFECAK_02215.
- UDP-alpha-D-galactose(2-) [extracellular space] <=> UDP-alpha-D-galactose(2-) [periplasm]. UDPgalactose transport via diffusion (extracellular to periplasm), encoded by JNBFECAK_00979 or JNBFECAK_01377 or JNBFECAK_02215 or JNBFECAK_00238.
- N-acetyl-alpha-D-glucosamine 1-phosphate(2-) [extracellular space] <=> N-acetyl-alpha-D-glucosamine 1-phosphate(2-) [periplasm]. N-acetyl-D-glucosamine 1-phosphate transport via diffusion (extracellular to periplasm), encoded by JNBFECAK_00238 or JNBFECAK_00979 or JNBFECAK_01377 or JNBFECAK_02215.
- UDP-N-acetyl-alpha-D-glucosamine(2-) [extracellular space] <=> UDP-N-acetyl-alpha-D-glucosamine(2-) [periplasm]. UDP-N-acetyl-D-glucosamine transport via diffusion (extracellular to periplasm), encoded by JNBFECAK_00238 or JNBFECAK_00979 or JNBFECAK_01377 or JNBFECAK_02215.
- UDP-N-acetyl-alpha-D-galactosamine(2-) [extracellular space] <=> UDP-N-acetyl-alpha-D-galactosamine(2-) [periplasm]. UDP-N-acetyl-D-galactosamine transport via diffusion (extracellular to periplasm), encoded by JNBFECAK_00238 or JNBFECAK_00979 or JNBFECAK_01377 or JNBFECAK_02215.
- hydrogen cyanide [extracellular space] <=> hydrogen cyanide [periplasm]. Cyanide transport via diffusion (extracellular to periplasm), encoded by JNBFECAK_00238 or JNBFECAK_00979 or JNBFECAK_01377 or JNBFECAK_02215.
- sulfite [extracellular space] <=> sulfite [periplasm]. sulfite transport via diffusion (extracellular to periplasm), encoded by JNBFECAK_00238 or JNBFECAK_00979 or JNBFECAK_01377 or JNBFECAK_02215.
- thiocyanate [extracellular space] <=> thiocyanate [periplasm]. Thiocyanate transport via diffusion (extracellular to periplasm), encoded by JNBFECAK_00238 or JNBFECAK_00979 or JNBFECAK_01377 or JNBFECAK_02215.
- L-methionine (S)-S-oxide [extracellular space] <=> L-methionine (S)-S-oxide [periplasm]. L-methionine S-oxide diffusion (extracellular), encoded by JNBFECAK_00238 or JNBFECAK_00979 or JNBFECAK_01377 or JNBFECAK_02215.
- L-methionine (R)-S-oxide [extracellular space] <=> L-methionine (R)-S-oxide [periplasm]. L-methionine R-oxide diffusion (extracellular), encoded by JNBFECAK_00238 or JNBFECAK_00979 or JNBFECAK_01377 or JNBFECAK_02215.
- 3'-UMP(2-) [extracellular space] <=> 3'-UMP(2-) [periplasm]. 3UMP transport via diffusion (extracellular to periplasm), encoded by JNBFECAK_00238 or JNBFECAK_00979 or JNBFECAK_01377 or JNBFECAK_02215.
- methanesulfonate [extracellular space] <=> methanesulfonate [periplasm]. methanesulfonate transport via diffusion (extracellular to periplasm), encoded by JNBFECAK_00238 or JNBFECAK_00979 or JNBFECAK_01377 or JNBFECAK_02215.
- guanosine 3'-monophosphate(2-) [extracellular space] <=> guanosine 3'-monophosphate(2-) [periplasm]. 3GMP transport via diffusion (extracellular to periplasm), encoded by JNBFECAK_00238 or JNBFECAK_00979 or JNBFECAK_01377 or JNBFECAK_02215.
- sulfate [extracellular space] <=> sulfate [periplasm]. sulfate transport via diffusion (extracellular to periplasm), encoded by JNBFECAK_00238 or JNBFECAK_00979 or JNBFECAK_01377 or JNBFECAK_02215.
- dopaminium(1+) [extracellular space] <=> dopaminium(1+) [periplasm]. dopamine transport via diffusion (extracellular to periplasm), encoded by JNBFECAK_00238 or JNBFECAK_00979 or JNBFECAK_01377 or JNBFECAK_02215.
- (4-hydroxyphenyl)acetaldehyde [extracellular space] <=> (4-hydroxyphenyl)acetaldehyde [periplasm]. 4-hydroxyphenylacetaldehyde transport via diffusion (extracellular to periplasm), encoded by JNBFECAK_00238 or JNBFECAK_00979 or JNBFECAK_01377 or JNBFECAK_02215.
- spermidine(3+) [extracellular space] <=> spermidine(3+) [periplasm]. spermidine transport via diffusion (extracellular to periplasm), encoded by JNBFECAK_02215 or JNBFECAK_00238 or JNBFECAK_00979 or JNBFECAK_01377.
- ethanolaminium(1+) [extracellular space] <=> ethanolaminium(1+) [periplasm]. ethanolamine transport via diffusion (extracellular), encoded by JNBFECAK_00238 or JNBFECAK_00979 or JNBFECAK_01377 or JNBFECAK_02215.
- sn-glycero-3-phosphoserine(1-) [extracellular space] <=> sn-glycero-3-phosphoserine(1-) [periplasm]. glycerophosphserine transport via diffusion (extracellular to periplasm), encoded by JNBFECAK_00238 or JNBFECAK_00979 or JNBFECAK_01377 or JNBFECAK_02215.
- succinate(2-) [extracellular space] <=> succinate(2-) [periplasm]. succinate transport via diffusion (extracellular to periplasm), encoded by JNBFECAK_00238 or JNBFECAK_00979 or JNBFECAK_01377 or JNBFECAK_02215.
- sucrose [extracellular space] <=> sucrose [periplasm]. sucrose transport transport via diffusion (extracellular to periplasm), encoded by JNBFECAK_00238 or JNBFECAK_00979 or JNBFECAK_01377 or JNBFECAK_02215.
- glycerol 2-phosphate(2-) [extracellular space] <=> glycerol 2-phosphate(2-) [periplasm]. Glycerol-2-phosphate transport via diffusion (extracellular to periplasm), encoded by JNBFECAK_00238 or JNBFECAK_00979 or JNBFECAK_01377 or JNBFECAK_02215.
- O-phosphonato-L-serine(2-) [extracellular space] <=> O-phosphonato-L-serine(2-) [periplasm]. phospho-L-serine transport via diffusion (extracellular to periplasm), encoded by JNBFECAK_00238 or JNBFECAK_00979 or JNBFECAK_01377 or JNBFECAK_02215.
- L-tartrate(2-) [extracellular space] <=> L-tartrate(2-) [periplasm]. Tartrate transport via diffusion (extracellular to periplasm), encoded by JNBFECAK_00238 or JNBFECAK_00979 or JNBFECAK_01377 or JNBFECAK_02215.
- D-ribofuranose 5-phosphate(2-) [extracellular space] <=> D-ribofuranose 5-phosphate(2-) [periplasm]. Ribose 5-phosphate transport via diffusion (extracellular to periplasm), encoded by JNBFECAK_00238 or JNBFECAK_00979 or JNBFECAK_01377 or JNBFECAK_02215.
- O-phosphonato-L-threonine(2-) [extracellular space] <=> O-phosphonato-L-threonine(2-) [periplasm]. phospho-L-threonine transport via diffusion (extracellular to periplasm), encoded by JNBFECAK_00238 or JNBFECAK_00979 or JNBFECAK_01377 or JNBFECAK_02215.
- O(4)-phosphonatotyrosine(2-) [extracellular space] <=> O(4)-phosphonatotyrosine(2-) [periplasm]. phopho-L-tyrosine transport via diffusion (extracellular to periplasm), encoded by JNBFECAK_00238 or JNBFECAK_00979 or JNBFECAK_01377 or JNBFECAK_02215.
- taurine [extracellular space] <=> taurine [periplasm]. taurine transport via diffusion (extracellular to periplasm), encoded by JNBFECAK_00238 or JNBFECAK_00979 or JNBFECAK_01377 or JNBFECAK_02215.
- L-threonine zwitterion [extracellular space] <=> L-threonine zwitterion [periplasm]. L-threonine transport via diffusion (extracellular to periplasm), encoded by JNBFECAK_00238 or JNBFECAK_00979 or JNBFECAK_01377 or JNBFECAK_02215.
- thymidine [extracellular space] <=> thymidine [periplasm]. thymidine transport via diffusion (extracellular to periplasm), encoded by JNBFECAK_00238 or JNBFECAK_00979 or JNBFECAK_01377 or JNBFECAK_02215.
- citrate(3-) [extracellular space] <=> citrate(3-) [periplasm]. citrate transport via diffusion (extracellular to periplasm), encoded by JNBFECAK_00238 or JNBFECAK_00979 or JNBFECAK_01377 or JNBFECAK_02215.

Subsystem: Transport, Outer Membrane Porin